Pathway: Valine, leucine and isoleucine degradation - Brucella abortus BDW
KEGG pathway babb00280
Organism: Brucella abortus BDW (Prokaryotes > Bacteria > Alphaproteobacteria > Brucella)
Derived from the reference map by orthology, which does not show that the pathway is active here.
Class: Metabolism > Amino acid metabolism

Leucine degradation, leucine => acetoacetate + acetyl-CoA (module M00036, complete in this genome):
1) L-Leucine <=> 4-Methyl-2-oxopentanoate. L-Leucine + 2-Oxoglutarate <=> 4-Methyl-2-oxopentanoate + L-Glutamate (R01090, EC 2.6.1.42). Catalysed by branched-chain amino acid aminotransferase: DK48_2144.
2) 4-Methyl-2-oxopentanoate + Enzyme N6-(lipoyl)lysine => [Dihydrolipoyllysine-residue (2-methylpropanoyl)transferase] S-(3-methylbutanoyl)dihydrolipoyllysine. 4-Methyl-2-oxopentanoate + Thiamin diphosphate <=> 3-Methyl-1-hydroxybutyl-ThPP + CO2 (R07601, EC 1.2.4.4). Catalysed by 2-oxoisovalerate dehydrogenase E1 component subunit alpha: bkdA1 (DK48_3115); 2-oxoisovalerate dehydrogenase E1 component subunit beta: bkdA2 (DK48_3116); 2-oxoisovalerate dehydrogenase E1 component: DK48_2656, DK48_2811. Then: 3-Methyl-1-hydroxybutyl-ThPP + Enzyme N6-(lipoyl)lysine <=> [Dihydrolipoyllysine-residue (2-methylpropanoyl)transferase] S-(3-methylbutanoyl)dihydrolipoyllysine + Thiamin diphosphate (R07602, EC 1.2.4.4). Catalysed by 2-oxoisovalerate dehydrogenase E1 component subunit alpha: bkdA1; 2-oxoisovalerate dehydrogenase E1 component subunit beta: bkdA2; 2-oxoisovalerate dehydrogenase E1 component: DK48_2656, DK48_2811.
3) [Dihydrolipoyllysine-residue (2-methylpropanoyl)transferase] S-(3-methylbutanoyl)dihydrolipoyllysine => 3-Methylbutanoyl-CoA + Enzyme N6-(dihydrolipoyl)lysine. 3-Methylbutanoyl-CoA + Enzyme N6-(dihydrolipoyl)lysine <=> CoA + [Dihydrolipoyllysine-residue (2-methylpropanoyl)transferase] S-(3-methylbutanoyl)dihydrolipoyllysine (R04097, EC 2.3.1.168). Catalysed by 2-oxoisovalerate dehydrogenase E2 component (dihydrolipoyl transacylase): bkdB (DK48_3117).
4) Enzyme N6-(dihydrolipoyl)lysine => Enzyme N6-(lipoyl)lysine. Enzyme N6-(dihydrolipoyl)lysine + NAD+ <=> Enzyme N6-(lipoyl)lysine + NADH + H+ (R07618, EC 1.8.1.4). Catalysed by dihydrolipoyl dehydrogenase: lpdA (DK48_258), lpdA (DK48_3119), lpdA (DK48_987).
5) From the product of step 3: 3-Methylbutanoyl-CoA => 3-Methylcrotonyl-CoA. 3-Methylbutanoyl-CoA + FAD <=> 3-Methylcrotonyl-CoA + FADH2 (R04095, EC 1.3.8.4, 1.3.8.7). Catalysed by acyl-CoA dehydrogenase: DK48_2264; isovaleryl-CoA dehydrogenase: DK48_2086.
6) 3-Methylcrotonyl-CoA => 3-Methylglutaconyl-CoA. ATP + 3-Methylcrotonyl-CoA + HCO3- <=> ADP + Orthophosphate + 3-Methylglutaconyl-CoA (R04138, EC 6.4.1.4). Catalysed by 3-methylcrotonyl-CoA carboxylase alpha subunit: DK48_2088; 3-methylcrotonyl-CoA carboxylase beta subunit: DK48_2087.
7) 3-Methylglutaconyl-CoA <=> (S)-3-Hydroxy-3-methylglutaryl-CoA. (S)-3-Hydroxy-3-methylglutaryl-CoA <=> 3-Methylglutaconyl-CoA + H2O (R02085, EC 4.2.1.18). Catalysed by methylglutaconyl-CoA hydratase: DK48_2090.
8) (S)-3-Hydroxy-3-methylglutaryl-CoA => Acetoacetate. (S)-3-Hydroxy-3-methylglutaryl-CoA <=> Acetyl-CoA + Acetoacetate (R01360, EC 4.1.3.4). Catalysed by hydroxymethylglutaryl-CoA lyase: DK48_2089.

Propanoyl-CoA metabolism, propanoyl-CoA => succinyl-CoA (module M00741, complete in this genome):
1) Propanoyl-CoA => (S)-Methylmalonyl-CoA. ATP + Propanoyl-CoA + HCO3- <=> ADP + Orthophosphate + (S)-Methylmalonyl-CoA (R01859, EC 6.4.1.3). Catalysed by propionyl-CoA carboxylase alpha subunit: pccA (DK48_930); propionyl-CoA carboxylase beta subunit: pccB (DK48_931).
2) (S)-Methylmalonyl-CoA <=> (R)-Methylmalonyl-CoA. (R)-Methylmalonyl-CoA <=> (S)-Methylmalonyl-CoA (R02765, EC 5.1.99.1). Catalysed by methylmalonyl-CoA/ethylmalonyl-CoA epimerase: mce (DK48_1284).
3) (R)-Methylmalonyl-CoA <=> Succinyl-CoA (R00833, EC 5.4.99.2). Catalysed by methylmalonyl-CoA mutase: DK48_929.

Further reactions:
* 3-Methyl-2-oxobutanoic acid + Thiamin diphosphate => 2-Methyl-1-hydroxypropyl-ThPP. 3-Methyl-2-oxobutanoic acid + Thiamin diphosphate <=> 2-Methyl-1-hydroxypropyl-ThPP + CO2 (R07599, EC 1.2.4.4). Catalysed by 2-oxoisovalerate dehydrogenase E1 component subunit alpha: bkdA1; 2-oxoisovalerate dehydrogenase E1 component subunit beta: bkdA2; 2-oxoisovalerate dehydrogenase E1 component: DK48_2656, DK48_2811.
* 2-Methyl-1-hydroxypropyl-ThPP + Enzyme N6-(lipoyl)lysine <=> [Dihydrolipoyllysine-residue (2-methylpropanoyl)transferase] S-(2-methylpropanoyl)dihydrolipoyllysine + Thiamin diphosphate (R07600, EC 1.2.4.4). Catalysed by 2-oxoisovalerate dehydrogenase E1 component subunit alpha: bkdA1; 2-oxoisovalerate dehydrogenase E1 component subunit beta: bkdA2; 2-oxoisovalerate dehydrogenase E1 component: DK48_2656, DK48_2811.
* (S)-3-Methyl-2-oxopentanoic acid + Thiamin diphosphate => 2-Methyl-1-hydroxybutyl-ThPP. (S)-3-Methyl-2-oxopentanoic acid + Thiamin diphosphate <=> 2-Methyl-1-hydroxybutyl-ThPP + CO2 (R07603, EC 1.2.4.4). Catalysed by 2-oxoisovalerate dehydrogenase E1 component subunit alpha: bkdA1; 2-oxoisovalerate dehydrogenase E1 component subunit beta: bkdA2; 2-oxoisovalerate dehydrogenase E1 component: DK48_2656, DK48_2811.
* Enzyme N6-(lipoyl)lysine + 2-Methyl-1-hydroxybutyl-ThPP => [Dihydrolipoyllysine-residue (2-methylpropanoyl)transferase] S-(2-methylbutanoyl)dihydrolipoyllysine + Thiamin diphosphate. 2-Methyl-1-hydroxybutyl-ThPP + Enzyme N6-(lipoyl)lysine <=> [Dihydrolipoyllysine-residue (2-methylpropanoyl)transferase] S-(2-methylbutanoyl)dihydrolipoyllysine + Thiamin diphosphate (R07604, EC 1.2.4.4). Catalysed by 2-oxoisovalerate dehydrogenase E1 component subunit alpha: bkdA1; 2-oxoisovalerate dehydrogenase E1 component subunit beta: bkdA2; 2-oxoisovalerate dehydrogenase E1 component: DK48_2656, DK48_2811.
* [Dihydrolipoyllysine-residue (2-methylpropanoyl)transferase] S-(2-methylbutanoyl)dihydrolipoyllysine => (S)-2-Methylbutanoyl-CoA + Enzyme N6-(dihydrolipoyl)lysine. (S)-2-Methylbutanoyl-CoA + Enzyme N6-(dihydrolipoyl)lysine <=> CoA + [Dihydrolipoyllysine-residue (2-methylpropanoyl)transferase] S-(2-methylbutanoyl)dihydrolipoyllysine (R03174, EC 2.3.1.168). Catalysed by 2-oxoisovalerate dehydrogenase E2 component (dihydrolipoyl transacylase): bkdB.
* (S)-2-Methylbutanoyl-CoA => 2-Methylbut-2-enoyl-CoA. (S)-2-Methylbutanoyl-CoA + Acceptor <=> 2-Methylbut-2-enoyl-CoA + Reduced acceptor (R03172, EC 1.3.8.1, 1.3.8.7). Catalysed by butyryl-CoA dehydrogenase: DK48_3047; acyl-CoA dehydrogenase: DK48_2264.
* 2-Methylbut-2-enoyl-CoA => (2S,3S)-3-Hydroxy-2-methylbutanoyl-CoA. (2S,3S)-3-Hydroxy-2-methylbutanoyl-CoA <=> 2-Methylbut-2-enoyl-CoA + H2O (R04204, EC 4.2.1.17). Catalysed by enoyl-CoA hydratase: DK48_2808, DK48_4; 3-hydroxyacyl-CoA dehydrogenase / enoyl-CoA hydratase / 3-hydroxybutyryl-CoA epimerase: DK48_2260.
* (2S,3S)-3-Hydroxy-2-methylbutanoyl-CoA <=> 2-Methylacetoacetyl-CoA. (2S,3S)-3-Hydroxy-2-methylbutanoyl-CoA + NAD+ <=> 2-Methylacetoacetyl-CoA + NADH + H+ (R04203, EC 1.1.1.35). Catalysed by 3-hydroxyacyl-CoA dehydrogenase / enoyl-CoA hydratase / 3-hydroxybutyryl-CoA epimerase: DK48_2260.
* Acetyl-CoA <=> Acetoacetyl-CoA. 2 Acetyl-CoA <=> CoA + Acetoacetyl-CoA (R00238, EC 2.3.1.9). Catalysed by acetyl-CoA C-acetyltransferase: DK48_2261, DK48_3048, phbA (DK48_393).
* [Dihydrolipoyllysine-residue (2-methylpropanoyl)transferase] S-(2-methylpropanoyl)dihydrolipoyllysine => 2-Methylpropanoyl-CoA + Enzyme N6-(dihydrolipoyl)lysine. 2-Methylpropanoyl-CoA + Enzyme N6-(dihydrolipoyl)lysine <=> CoA + [Dihydrolipoyllysine-residue (2-methylpropanoyl)transferase] S-(2-methylpropanoyl)dihydrolipoyllysine (R02662, EC 2.3.1.168). Catalysed by 2-oxoisovalerate dehydrogenase E2 component (dihydrolipoyl transacylase): bkdB.
* 2-Methylpropanoyl-CoA => 2-Methylprop-2-enoyl-CoA. 2-Methylpropanoyl-CoA + Acceptor <=> 2-Methylprop-2-enoyl-CoA + Reduced acceptor (R02661, EC 1.3.8.1, 1.3.8.7). Catalysed by butyryl-CoA dehydrogenase: DK48_3047; acyl-CoA dehydrogenase: DK48_2264.
* 2-Methylprop-2-enoyl-CoA => (S)-3-Hydroxyisobutyryl-CoA. 2-Methylprop-2-enoyl-CoA + H2O <=> (S)-3-Hydroxyisobutyryl-CoA (R04224, EC 4.2.1.17). Catalysed by enoyl-CoA hydratase: DK48_2808, DK48_4; 3-hydroxyacyl-CoA dehydrogenase / enoyl-CoA hydratase / 3-hydroxybutyryl-CoA epimerase: DK48_2260.
* (S)-3-Hydroxyisobutyrate <=> (S)-Methylmalonate semialdehyde. (S)-3-Hydroxyisobutyrate + NAD+ <=> (S)-Methylmalonate semialdehyde + NADH + H+ (R05066, EC 1.1.1.31). Catalysed by 3-hydroxyisobutyrate dehydrogenase: mmsB (DK48_811).
* (S)-Methylmalonate semialdehyde => Methylmalonate. (S)-Methylmalonate semialdehyde + NAD+ + H2O <=> Methylmalonate + NADH + H+ (R03869, EC 1.2.1.3). Catalysed by aldehyde dehydrogenase (NAD+): DK48_1910, aldA (DK48_2148), DK48_2877.
* 3-Methylcrotonyl-CoA <=> 3-Hydroxyisovaleryl-CoA. 3-Hydroxyisovaleryl-CoA <=> 3-Methylcrotonyl-CoA + H2O (R04137, EC 4.2.1.17). Catalysed by enoyl-CoA hydratase: DK48_2808, DK48_4; 3-hydroxyacyl-CoA dehydrogenase / enoyl-CoA hydratase / 3-hydroxybutyryl-CoA epimerase: DK48_2260.
* Acetoacetate => Acetoacetyl-CoA. ATP + Acetoacetate + CoA <=> AMP + Diphosphate + Acetoacetyl-CoA (R01357, EC 6.2.1.16). Catalysed by acetoacetyl-CoA synthetase: DK48_2085.
* L-Valine <=> 3-Methyl-2-oxobutanoic acid. L-Valine + 2-Oxoglutarate <=> 3-Methyl-2-oxobutanoic acid + L-Glutamate (R01214, EC 2.6.1.42). Catalysed by branched-chain amino acid aminotransferase: DK48_2144.
* 2-Methyl-3-oxopropanoate => Propanoyl-CoA. 2-Methyl-3-oxopropanoate + CoA + NAD+ <=> Propanoyl-CoA + CO2 + NADH + H+ (R00922, EC 1.2.1.27). Catalysed by malonate-semialdehyde dehydrogenase (acetylating) / methylmalonate-semialdehyde dehydrogenase: mmsA (DK48_341).
* L-Isoleucine <=> (S)-3-Methyl-2-oxopentanoic acid. L-Isoleucine + 2-Oxoglutarate <=> (S)-3-Methyl-2-oxopentanoic acid + L-Glutamate (R02199, EC 2.6.1.42). Catalysed by branched-chain amino acid aminotransferase: DK48_2144.
* L-3-Aminoisobutanoate <=> (S)-Methylmalonate semialdehyde. L-Alanine + (S)-Methylmalonate semialdehyde <=> Pyruvate + L-3-Aminoisobutanoate (R04187, EC 2.6.1.18). Catalysed by beta-alanine--pyruvate transaminase: DK48_2391.

Modules complete in this genome:
* Leucine degradation, leucine => acetoacetate + acetyl-CoA (M00036)
* Propanoyl-CoA metabolism, propanoyl-CoA => succinyl-CoA (M00741)
